Lysine biosynthesis - Halobacterium salinarum R1
KEGG pathway hsl00300
Organism: Halobacterium salinarum R1 (Prokaryotes > Archaea > Methanobacteriota > Halobacterium)
Derived from the reference map by orthology, which does not show that the pathway is active here.
Class: Metabolism > Amino acid metabolism

Reactions
L-Aspartate => 4-Phospho-L-aspartate. ATP + L-Aspartate <=> ADP + 4-Phospho-L-aspartate (R00480, EC 2.7.2.4). Catalysed by aspartate kinase: lysC (OE_4333R).
4-Phospho-L-aspartate => L-Aspartate 4-semialdehyde. L-Aspartate 4-semialdehyde + Orthophosphate + NADP+ <=> 4-Phospho-L-aspartate + NADPH + H+ (R02291, EC 1.2.1.11). Catalysed by aspartate-semialdehyde dehydrogenase: asd (OE_3063F).
L-Homoserine <=> L-Aspartate 4-semialdehyde. L-Homoserine + NAD+ <=> L-Aspartate 4-semialdehyde + NADH + H+ (R01773, EC 1.1.1.3). Catalysed by homoserine dehydrogenase: hom (OE_4722R).
L-Homoserine <=> L-Aspartate 4-semialdehyde. L-Homoserine + NADP+ <=> L-Aspartate 4-semialdehyde + NADPH + H+ (R01775, EC 1.1.1.3). Catalysed by homoserine dehydrogenase: hom.

Compounds on the reference map, across all species
Acetyl-CoA; 2-Oxoglutarate; L-Lysine; L-Aspartate; L-Homoserine; 2-Oxoadipate; L-Aspartate 4-semialdehyde; N6-(L-1,3-Dicarboxypropyl)-L-lysine; LL-2,6-Diaminoheptanedioate; meso-2,6-Diaminoheptanedioate; L-2-Aminoadipate; (R)-2-Hydroxybutane-1,2,4-tricarboxylate; 4-Phospho-L-aspartate; L-2-Amino-6-oxoheptanedioate; 2,3,4,5-Tetrahydrodipicolinate; (Z)-But-1-ene-1,2,4-tricarboxylate; L-2-Aminoadipate 6-semialdehyde; N6-Acetyl-LL-2,6-diaminoheptanedioate; N-Succinyl-LL-2,6-diaminoheptanedioate; N-Succinyl-2-L-amino-6-oxoheptanedioate; UDP-N-acetylmuramoyl-L-alanyl-gamma-D-glutamyl-meso-2,6-diaminopimelate; UDP-N-acetylmuramoyl-L-alanyl-D-glutamyl-6-carboxy-L-lysyl-D-alanyl-D-alanine; alpha-Aminoadipoyl-S-acyl enzyme; N-Acetyl-L-2-amino-6-oxopimelate; L-2-Aminoadipate adenylate; Homoisocitrate; L-Pyrrolysine; LysW-gamma-L-alpha-aminoadipate; LysW-gamma-L-alpha-aminoadipyl 6-phosphate; LysW-gamma-L-alpha-aminoadipate 6-semialdehyde; LysW-gamma-L-lysine; (2S,4S)-4-Hydroxy-2,3,4,5-tetrahydrodipicolinate; (2R,3R)-3-Methylornithine; (2R,3R)-3-Methylornithinyl-N6-lysine; (2R,3R)-3-Methylglutamyl-5-semialdehyde-N6-lysine

Related pathways
Glycolysis / Gluconeogenesis; Citrate cycle (TCA cycle); Alanine, aspartate and glutamate metabolism; Glycine, serine and threonine metabolism; Lysine degradation; Pyruvate metabolism
